One subsystem of EromaleaeSJ2008 (maureencarey/paradigm), a genome-scale metabolic model of an organism or community that the file does not name: 5 reactions and 1 gene.
The model file names no subsystems; reactions are grouped by the subsystem or pathway that their identifiers have in BiGG, VMH, KEGG or MetaCyc, so a group may be only a fragment of its pathway.

reaction | equation | compartment | EC | gene rule | PMID
Ferredoxin NADH linked hydrogenase | Ferredoxin (reduced form 4:2) + 3 H+ + NADH -> Ferredoxin (oxidized form 4:2) + 2 Hydrogen + NAD+ | cytosol | - | EROM_051000-t26_1-p1 | -
Official Name Ferredoxin hydrogenase | Ferredoxin (reduced form 4:2) + 2 H+ -> Ferredoxin (oxidized form 4:2) + Hydrogen | cytosol | - | EROM_051000-t26_1-p1 | -
ATP synthase (10 protons for three ATP) | 3 ADP [cytosol] + 10 H+ [extracellular space] + 3 Phosphate [cytosol] -> 3 ATP [cytosol] + 3 H2O [cytosol] + 7 H+ [cytosol] | several | - | - | -
Quinon:iron(III) oxidoreductase | 2 Iron (Fe3+) [extracellular space] + Ubiquinol [cytosol] -> 2 Fe2+ [extracellular space] + 2 H+ [extracellular space] + Ubiquinone [cytosol] | several | - | - | -
NADH dehydrogenase | 3 H+ [cytosol] + NADH [cytosol] + Ubiquinone [cytosol] -> 2 H+ [extracellular space] + NAD+ [cytosol] + Ubiquinol [cytosol] | several | - | - | -

Subsystem: Energy Metabolism